AGORA2 Escherichia coli MP021017 3: Purine catabolism
Organism: Escherichia coli MP021017 3
17 reactions and 23 genes.

- 5-amino-1-(5-phospho-D-ribosyl)imidazole-4-carboxylate + proton => 5-amino-1-(5-phospho-D-ribosyl)imidazole + Carbon dioxide in the cytosol. 5aizc decarboxylase (EC 4.1.1.21), encoded by (ECMP0210173_RS03625 and ECMP0210173_RS03620) or ECMP0210173_RS03620 or ECMP0210173_RS03625.
- 5-Hydroxyisourate + Water <=> 5-Hydroxy-2-oxo-4-ureido-2,5-dihydro-1H-imidazole-5-carboxylate + proton in the cytosol. 5-Hydroxyisourate amidohydrolase, encoded by ECMP0210173_RS06600 or WP_000126556.1.
- Adenosine + Water + proton => Inosine + Ammonium in the cytosol. Adenosine Deaminase (EC 3.5.4.4), encoded by WP_001413298.1 or ECMP0210173_RS09820.
- Inosine + hydrogenphosphate <=> Hypoxanthine + alpha-D-Ribose 1-phosphate in the cytosol. Purine-Nucleoside Phosphorylase (Inosine) (EC 2.4.2.1, 2.4.2.15), encoded by ECMP0210173_RS01230 or ECMP0210173_RS14290 or (WP_001410720.1 or WP_000224877.1).
- Deoxyinosine + hydrogenphosphate <=> 2-Deoxy-D-ribose 1-phosphate + Hypoxanthine in the cytosol. Purine-Nucleoside Phosphorylase (Deoxyinosine) (EC 2.4.2.1, 2.4.2.4), encoded by ECMP0210173_RS01230 or ECMP0210173_RS14290 or (WP_000224877.1 or WP_001410720.1).
- 2-deoxyadenosine + hydrogenphosphate <=> 2-Deoxy-D-ribose 1-phosphate + Adenine in the cytosol. Purine-Nucleoside Phosphorylase (Deoxyadenosine) (EC 2.4.2.1), encoded by ECMP0210173_RS01230 or ECMP0210173_RS14290 or (WP_000224877.1 or WP_001410720.1).
- Deoxyguanosine + hydrogenphosphate <=> 2-Deoxy-D-ribose 1-phosphate + Guanine in the cytosol. Purine-Nucleoside Phosphorylase (Deoxyguanosine) (EC 2.4.2.1, 2.4.2.4), encoded by ECMP0210173_RS01230 or ECMP0210173_RS14290 or (WP_000224877.1 or WP_001410720.1).
- Guanine + Water + proton => Ammonium + Xanthine in the cytosol. Guanine Deaminase (EC 3.5.4.3), encoded by (WP_001495355.1 or ECMP0210173_RS17495) or (WP_001413298.1 or ECMP0210173_RS09820).
- Diphosphate + Xanthosine 5-phosphate <=> 5-Phospho-alpha-D-ribose 1-diphosphate + Xanthine in the cytosol. Xanthine phosphoribosyltransferase, reversible (EC 2.4.2.22, 2.4.2.8), encoded by ECMP0210173_RS01970 or ECMP0210173_RS02535 or WP_001291990.1.
- Water + Nicotinamide adenine dinucleotide + Xanthine => proton + Nicotinamide adenine dinucleotide - reduced + Urate in the cytosol. Xanthine:NAD+ Oxidoreductase (EC 1.17.1.4), encoded by ECMP0210173_RS17410 and ECMP0210173_RS17420 and ECMP0210173_RS17415.
- Guanosine + hydrogenphosphate <=> Guanine + alpha-D-Ribose 1-phosphate in the cytosol. Purine-Nucleoside Phosphorylase (Guanosine) (EC 2.4.2.1, 2.4.2.15), encoded by ECMP0210173_RS01230 or ECMP0210173_RS14290 or (WP_000224877.1 or WP_001410720.1).
- Nebularine + hydrogenphosphate <=> Purine + alpha-D-Ribose 1-phosphate in the cytosol. Purine nucleoside:orthophosphate ribosyltransferase, encoded by WP_000224877.1 or WP_001410720.1.
- Adenosine + Water => Adenine + D-ribose in the cytosol. adenosine hydrolase (EC 3.2.2.8), encoded by ECMP0210173_RS01475.
- Allantoin + Water => allantoate + proton in the cytosol. allantoinase (EC 3.5.2.5), encoded by ECMP0210173_RS03570.
- Water + IMP => Inosine + hydrogenphosphate in the cytosol. 5-Nucleotidase (IMP) (EC 3.1.3.5, 3.1.3.99), encoded by ECMP0210173_RS03440.
- Nicotinamide adenine dinucleotide + (-)-Ureidoglycolate => proton + Nicotinamide adenine dinucleotide - reduced + Oxalureate in the cytosol. ureidoglycolate dehydrogenase (EC 1.1.1.154), encoded by (WP_001408509.1 or ECMP0210173_RS03595) or (ECMP0210173_RS03595 or WP_001408509.1).
- Nicotinamide adenine dinucleotide phosphate + (-)-Ureidoglycolate <=> proton + Nicotinamide adenine dinucleotide phosphate - reduced + Oxalureate in the cytosol. (S)-urdglyc[c]:nad[c]P+ oxidoreductase (EC 1.1.1.154), encoded by (WP_001408509.1 or ECMP0210173_RS03595) or (ECMP0210173_RS03595 or WP_001408509.1).

Genes: ECMP0210173_RS03625, ECMP0210173_RS03620, ECMP0210173_RS06600, WP_000126556.1, WP_001413298.1, ECMP0210173_RS09820, ECMP0210173_RS01475, ECMP0210173_RS03570, WP_001495355.1, ECMP0210173_RS17495, ECMP0210173_RS03440, WP_000224877.1, WP_001410720.1, ECMP0210173_RS01230, ECMP0210173_RS14290, WP_001408509.1, ECMP0210173_RS03595, ECMP0210173_RS01970, ECMP0210173_RS02535, WP_001291990.1, ECMP0210173_RS17410, ECMP0210173_RS17420, ECMP0210173_RS17415